Cardiolipin Biosynthesis CL(18:0/18:1(9Z)/18:0/18:2(9Z,12Z)) (SMP0078355, PW079371)

Organism: Bos taurus
Category: Metabolite Pathway / Metabolic
Propagated by homology from SMP0028157

Summary:
Cardiolipin (CL) is an important component of the inner mitochondrial membrane where it constitutes about 20% of the total lipid composition. It is essential for the optimal function of numerous enzymes that are involved in mitochondrial energy metabolism. (Wikipedia) Cardiolipin biosynthesis occurs mainly in the mitochondria, but there also exists an alternative synthesis route for CDP-diacylglycerol that takes place in the endoplasmic reticulum. This second route may supplement this pathway. All membrane-localized enzymes are coloured dark green in the image. First, dihydroxyacetone phosphate (or glycerone phosphate) from glycolysis is used by the cytosolic enzyme glycerol-3-phosphate dehydrogenase [NAD(+)] to synthesize sn-glycerol 3-phosphate. Second, the mitochondrial outer membrane enzyme glycerol-3-phosphate acyltransferase esterifies an acyl-group to the sn-1 position of sn-glycerol 3-phosphate to form 1-acyl-sn-glycerol 3-phosphate (lysophosphatidic acid or LPA). Third, the enzyme 1-acyl-sn-glycerol-3-phosphate acyltransferase converts LPA into phosphatidic acid (PA or 1,2-diacyl-sn-glycerol 3-phosphate) by esterifying an acyl-group to the sn-2 position of the glycerol backbone. PA is then transferred to the inner mitochondrial membrane to continue cardiolipin synthesis. Fourth, magnesium-dependent phosphatidate cytidylyltransferase catalyzes the conversion of PA into CDP-diacylglycerol. Fifth, CDP-diacylglycerol--glycerol-3-phosphate 3-phosphatidyltransferase synthesizes phosphatidylglycerophosphate (PGP). Sixth, phosphatidylglycerophosphatase and protein-tyrosine phosphatase dephosphorylates PGP to form phosphatidylglycerol (PG). Last, cardiolipin synthase catalyzes the synthesis of cardiolipin by transferring a phosphatidyl group from a second CDP-diacylglycerol to PG. It requires a divalent metal cation cofactor.

Proteins:
Glycerol-3-phosphate dehydrogenase [NAD(+)], cytoplasmic (GPD1, Q5EA88); Phosphatidate cytidylyltransferase 2 (CDS2, A0JNC1); Dihydroxyacetone phosphate acyltransferase (GNPAT, A4IF87); CDP-diacylglycerol--glycerol-3-phosphate 3-phosphatidyltransferase, mitochondrial (PGS1, Q2KJ28); CRLS1 protein (CRLS1, A5PJS7); Protein tyrosine phosphatase, mitochondrial 1 (PTPMT1, Q2NKZ7); 1-acyl-sn-glycerol-3-phosphate acyltransferase delta (AGPAT4, Q5E9R2)

Metabolites:
CDP-DG(18:0/18:1(9Z)); CDP-DG(18:0/18:2(9Z,12Z)); CL(18:0/18:1(9Z)/18:0/18:2(9Z,12Z)); Coenzyme A; Cytidine monophosphate; Cytidine triphosphate; Dihydroxyacetone phosphate; Glycerol 3-phosphate; Hydrogen Ion; LPA(18:0/0:0); NAD; NADH; Oleoyl-CoA; PA(18:0/18:1(9Z)); PG(18:0/18:1(9Z)); PGP(18:0/18:1(9Z)); Phosphate; Pyrophosphate; Stearoyl-CoA; Water

Reactions:
1. NADH + Dihydroxyacetone phosphate + Hydrogen Ion => NAD + Glycerol 3-phosphate; enzyme: Glycerol-3-phosphate dehydrogenase [NAD(+)], cytoplasmic (GPD1)
2. Stearoyl-CoA + Glycerol 3-phosphate => Coenzyme A + LPA(18:0/0:0); enzyme: Dihydroxyacetone phosphate acyltransferase (GNPAT)
3. LPA(18:0/0:0) + Oleoyl-CoA => Coenzyme A + PA(18:0/18:1(9Z)); enzyme: 1-acyl-sn-glycerol-3-phosphate acyltransferase delta (AGPAT4)
4. Transport: PA(18:0/18:1(9Z)) [Mitochondrial Outer Membrane] => PA(18:0/18:1(9Z)) [Mitochondrial Inner Membrane]
5. Cytidine triphosphate + PA(18:0/18:1(9Z)) => CDP-DG(18:0/18:1(9Z)) + Pyrophosphate; enzyme: Phosphatidate cytidylyltransferase 2 (CDS2); EC 2.7.7.41
6. CDP-DG(18:0/18:1(9Z)) + Glycerol 3-phosphate => Cytidine monophosphate + PGP(18:0/18:1(9Z)); enzyme: CDP-diacylglycerol--glycerol-3-phosphate 3-phosphatidyltransferase, mitochondrial (PGS1); EC 2.7.8.5
7. Water + PGP(18:0/18:1(9Z)) => PG(18:0/18:1(9Z)) + Phosphate; enzyme: Protein tyrosine phosphatase, mitochondrial 1 (PTPMT1)
8. PG(18:0/18:1(9Z)) + CDP-DG(18:0/18:2(9Z,12Z)) => Cytidine monophosphate + CL(18:0/18:1(9Z)/18:0/18:2(9Z,12Z)); enzyme: CRLS1 protein (CRLS1)

Linked pathways:
Glycolysis via Dihydroxyacetone phosphate

References:
PMID 22409430, PMID 16305752, PMID 19393038